poly(3-O-beta-D-glucopyranosyl-N-acetylgalactosamine 1-phosphate) wall teichoic acid biosynthesis in an organism or community that the file does not name
Subsystem of R_gnavus (DriesClose/Validation-PaRMMoSaHN), a genome-scale metabolic model of an organism or community that the file does not name. It holds 4 reactions and 23 genes.

reaction | equation | compartment | EC | gene rule | PMID
ATP phosphohydrolase (protein-secreting) | H2O + ATP -> Phosphate + H+ + ADP | cytosol | 7.1.2.2, 3.6.3.14 | ((BPNJPA_13675 or BPNJPA_14265 or BPNJPA_14785) and BPNJPA_14775) or BPNJPA_01335 or BPNJPA_03120 or BPNJPA_03180 or BPNJPA_03185 or BPNJPA_04780 or BPNJPA_08015 or BPNJPA_08020 or BPNJPA_08890 or BPNJPA_08895 or BPNJPA_09160 or BPNJPA_10130 or BPNJPA_11895 or BPNJPA_11900 or BPNJPA_12110 or BPNJPA_13490 or BPNJPA_13495 or BPNJPA_14625 or BPNJPA_14630 or BPNJPA_15245 | -
Teichoic acid (unsubstituted) export | Prenol-45n teichoic acid + Peptidoglycan polymer (n-1 subunits) <-> H+ + Undecaprenylphosphate + glycerol teichoic acid (n=45), linked, unsubstituted | cytosol | 7.5.2.4, 3.6.3.40 | BPNJPA_10130 | -
Teichoic acid (glucose substituted) export | Peptidoglycan polymer (n-1 subunits) + Prenol-45n teichoic acid-glucose substituted <-> H+ + Undecaprenylphosphate + glycerol teichoic acid (n=45), linked, glucose substituted | cytosol | 7.5.2.4, 3.6.3.40 | BPNJPA_10130 | -
Teichoic acid (D-alanine substituted) export | Peptidoglycan polymer (n-1 subunits) + Prenol-45n teichoic acid-alanine substituted <-> H+ + Undecaprenylphosphate + glycerol teichoic acid (n=45), linked, D-ala substituted | cytosol | 7.5.2.4, 3.6.3.40 | BPNJPA_10130 | -

Genes: BPNJPA_13675, BPNJPA_14265, BPNJPA_14785, BPNJPA_14775, BPNJPA_01335, BPNJPA_03120, BPNJPA_03180, BPNJPA_03185, BPNJPA_04780, BPNJPA_08015, BPNJPA_08020, BPNJPA_08890, BPNJPA_08895, BPNJPA_09160, BPNJPA_10130, BPNJPA_11895, BPNJPA_11900, BPNJPA_12110, BPNJPA_13490, BPNJPA_13495, BPNJPA_14625, BPNJPA_14630, BPNJPA_15245